Pathway: Biotin metabolism - Haloarcula marismortui ATCC 43049
KEGG pathway hma00780
Organism: Haloarcula marismortui ATCC 43049 (Prokaryotes > Archaea > Methanobacteriota > Haloarcula)
The steps and any description are KEGG's general ones. This genome's genes are matched to them by orthology.
Class: Metabolism > Metabolism of cofactors and vitamins

Biotin (vitamin H or vitamin B7) is the essential cofactor of biotin-dependent carboxylases, such as pyruvate carboxylase and acetyl-CoA carboxylase. Mammals cannot synthesize biotin, while in bacteria, fungi, and plants it is synthesized from pimelate thioester through different pathways. In E. coli and many organisms, pimelate thioester is derived from malonyl-ACP. The pathway starts with the methylation to malonyl-ACP methyl ester, followed by the fatty acid chain elongation cycle to form pimeloyl-ACP methyl ester, which is then demethylated to form pimeloyl-ACP. Pimeloyl-ACP is converted to biotin through the final four steps in the biotin bicyclic ring assembly, which are conserved among biotin-producing organisms. In B. subtilis, biotin is derived from pimeloyl-ACP formed by oxidative cleavage of long-chain acyl-ACPs. Some bacteria synthesize biotin from pimeloyl-CoA derived from pimelate. Biotin is covalently attached to biotin-dependent carboxylase by biotin protein ligase, also known as holocarboxylase synthase in mammals, to form an active holocarboxylase. After degradation of the biotinylated carboxylase into biocytin, it is further degraded by biotinidase to release free biotin, which is recycled in holocarboxylase synthesis. Biotin is catabolized by beta-oxidation of the valeric acid side chain or oxidation of sulfur in the heterocyclic ring.

Biotin biosynthesis, BioU pathway, pimeloyl-ACP/CoA => biotin (module M00950, partly present):
(1) Pimeloyl-[acyl-carrier protein] => 8-Amino-7-oxononanoate. Pimeloyl-[acyl-carrier protein] + L-Alanine <=> 8-Amino-7-oxononanoate + Acyl-carrier protein + CO2 (R10124, EC 2.3.1.47). Catalysed by 8-amino-7-oxononanoate synthase: bioF (rrnAC0885).
(2) New starting compound: Pimeloyl-CoA => 8-Amino-7-oxononanoate. Pimeloyl-CoA + L-Alanine <=> 8-Amino-7-oxononanoate + CoA + CO2 (R03210, EC 2.3.1.47). Catalysed by 8-amino-7-oxononanoate synthase: bioF.
(3) 8-Amino-7-oxononanoate => 8-Amino-7-(carboxyamino)nonanoate. 8-Amino-7-oxononanoate + Protein lysine + CO2 <=> 8-Amino-7-(carboxyamino)nonanoate + [Protein]-(S)-2-amino-6-oxohexanoate (R12935, EC 2.6.1.121). Catalysed by 8-amino-7-oxononanoate carboxylating dehydrogenase: gdhA3 (rrnAC0884).
(4) 8-Amino-7-(carboxyamino)nonanoate => Dethiobiotin. Reaction R12934. No gene is listed for this step.
(5) Dethiobiotin => Biotin. Dethiobiotin + Sulfur donor + 2 S-Adenosyl-L-methionine + 2 e- + 2 H+ <=> Biotin + 2 L-Methionine + 2 5'-Deoxyadenosine (R01078, EC 2.8.1.6). Catalysed by biotin synthase: bioB (rrnAC0883).

Further reactions:
- 3-Ketoglutaryl-[acp] methyl ester => 3-Hydroxyglutaryl-[acp] methyl ester. 3-Ketoglutaryl-[acp] methyl ester + NADPH + H+ <=> 3-Hydroxyglutaryl-[acp] methyl ester + NADP+ (R10116, EC 1.1.1.100). Catalysed by 3-oxoacyl-[acyl-carrier protein] reductase: fabG5 (pNG7335), fabG1 (rrnAC0904).
- 3-Ketopimeloyl-[acp] methyl ester => 3-Hydroxypimeloyl-[acp] methyl ester. 3-Ketopimeloyl-[acp] methyl ester + NADPH + H+ <=> 3-Hydroxypimeloyl-[acp] methyl ester + NADP+ (R10120, EC 1.1.1.100). Catalysed by 3-oxoacyl-[acyl-carrier protein] reductase: fabG5, fabG1.
- Biotin => Biotinyl-5'-AMP. ATP + Biotin <=> Diphosphate + Biotinyl-5'-AMP (R01074, EC 6.3.4.15). Catalysed by BirA family transcriptional regulator, biotin operon repressor / biotin---[acetyl-CoA-carboxylase] ligase: birA (rrnAC0001).
- Biotinyl-5'-AMP => Holo-[carboxylase]. Biotinyl-5'-AMP + Apo-[carboxylase] <=> AMP + Holo-[carboxylase] (R05145, EC 6.3.4.15). Catalysed by BirA family transcriptional regulator, biotin operon repressor / biotin---[acetyl-CoA-carboxylase] ligase: birA.
